One subsystem of 32021.6 (emmamglass/PATHGENN), a genome-scale metabolic model of Campylobacter jejuni subsp. doylei: 41 reactions and 13 genes.
The model file names no subsystems; reactions are grouped by the subsystem or pathway that their identifiers have in BiGG, VMH, KEGG or MetaCyc, so a group may be only a fragment of its pathway.
The model names genes by KEGG entries, such as clx:CLAN_0304. These are probably homologs, not this organism's own genes.

- CoA + Palmitate + ATP => Palmitoyl-CoA + PPi + AMP + H+ in the cytosol. Acyl-Coenzyme A Ligase (EC 6.2.1.3), encoded by clx:CLAN_0304.
- NADP + R-3-hydroxypalmitoyl-acyl-carrierprotein- + 2 H+ <=> NADPH + 3-oxohexadecanoyl-acp in the cytosol. (3R)-3-Hydroxypalmitoyl-[acyl-carrier-protein]:NADP+ oxidoreductase (EC 1.1.1.100, 2.3.1.85, 2.3.1.86), encoded by cjd:JJD26997_1425 or pmx:PERMA_1399 or ccc:G157_02160 or cjd:JJD26997_1509.
- Myristoyl-ACP + Malonyl-acyl-carrierprotein- <=> 3-oxohexadecanoyl-acp + CO2 + ACP in the cytosol. 3-oxoacyl-[acyl-carrier-protein] synthase (EC 2.3.1.179, 2.3.1.180, 2.3.1.41), encoded by cjd:JJD26997_1495.
- Butyryl-ACP + Malonyl-acyl-carrierprotein- <=> 3-Oxohexanoyl-[acp] + CO2 + ACP in the cytosol. 3-oxo-hexanoyl-[acyl-carrier protein] synthase (EC 2.3.1.179, 2.3.1.180, 2.3.1.41), encoded by cjd:JJD26997_1495.
- D-3-Hydroxyhexanoyl-[acp] + NADP <=> NADPH + 3-Oxohexanoyl-[acp] in the cytosol. 3-Hydroxyhexanoyl-[Acyl-Carrier Protein] Reductase (EC 1.1.1.100, 2.3.1.85, 2.3.1.86), encoded by cjd:JJD26997_1425 or pmx:PERMA_1399 or ccc:G157_02160 or cjd:JJD26997_1509.
- Octanoyl-ACP + Malonyl-acyl-carrierprotein- <=> 3-oxodecanoyl-acp + CO2 + ACP in the cytosol. 3-oxo-decanoyl-[acyl-carrier protein] synthase (EC 2.3.1.179, 2.3.1.180, 2.3.1.41), encoded by cjd:JJD26997_1495.
- (R)-3-Hydroxydecanoyl-[acyl-carrier protein] + NADP <=> NADPH + H+ + 3-oxodecanoyl-acp in the cytosol. (3R)-3-Hydroxydecanoyl-[acyl-carrier-protein]:NADP+ oxidoreductase (EC 1.1.1.100, 2.3.1.85, 2.3.1.86), encoded by cjd:JJD26997_1425 or pmx:PERMA_1399 or ccc:G157_02160 or cjd:JJD26997_1509.
- Dodecanoyl-ACP + Malonyl-acyl-carrierprotein- <=> 3-oxotetradecanoyl-acp + CO2 + ACP in the cytosol. Beta-Ketoacyl-Acp Synthetase (EC 2.3.1.179, 2.3.1.180, 2.3.1.41), encoded by cjd:JJD26997_1495.
- NADP + HMA <=> NADPH + 3-oxotetradecanoyl-acp in the cytosol. 3-Oxo-Meristoyl-[Acyl-Carrier Protein] Reductase (EC 1.1.1.100, 2.3.1.85, 2.3.1.86), encoded by cjd:JJD26997_1425 or pmx:PERMA_1399 or ccc:G157_02160 or cjd:JJD26997_1509.
- Hexanoyl-ACP + H+ + Malonyl-acyl-carrierprotein- <=> 3-oxooctanoyl-acp + CO2 + ACP in the cytosol. 3-oxo-octanoyl-[acyl-carrier protein] synthase (EC 2.3.1.179, 2.3.1.180, 2.3.1.41), encoded by cjd:JJD26997_1495.
- (R)-3-Hydroxyoctanoyl-[acyl-carrier protein] + NADP <=> NADPH + H+ + 3-oxooctanoyl-acp in the cytosol. (3R)-3-Hydroxyoctanoyl-[acyl-carrier-protein]:NADP+ oxidoreductase (EC 1.1.1.100, 2.3.1.85, 2.3.1.86), encoded by cjd:JJD26997_1425 or pmx:PERMA_1399 or ccc:G157_02160 or cjd:JJD26997_1509.
- Acetyl-ACP + Malonyl-acyl-carrierprotein- <=> Acetoacetyl-ACP + CO2 + ACP in the cytosol. Acetoacetyl-[Acyl-Carrier Protein] Synthase (EC 2.3.1.179, 2.3.1.180, 2.3.1.41), encoded by cjd:JJD26997_1495.
- (R)-3-Hydroxybutanoyl-[acyl-carrier protein] + NADP <=> NADPH + Acetoacetyl-ACP in the cytosol. (3R)-3-Hydroxybutanoyl-[acyl-carrier protein]:NADP+ oxidoreductase (EC 1.1.1.100, 2.3.1.85, 2.3.1.86), encoded by cjd:JJD26997_1425 or pmx:PERMA_1399 or ccc:G157_02160 or cjd:JJD26997_1509.
- Decanoyl-ACP + Malonyl-acyl-carrierprotein- <=> 3-oxododecanoyl-acp + CO2 + ACP in the cytosol. 3-oxo-dodecanoyl-[acyl-carrier protein] synthase (EC 2.3.1.179, 2.3.1.180, 2.3.1.41), encoded by cjd:JJD26997_1495.
- D-3-Hydroxydodecanoyl-[acp] + NADP <=> NADPH + 3-oxododecanoyl-acp in the cytosol. 3-Oxo-Dodecanoyl-[Acyl-Carrier Protein] Reductase (EC 1.1.1.100, 2.3.1.85, 2.3.1.86), encoded by cjd:JJD26997_1425 or pmx:PERMA_1399 or ccc:G157_02160 or cjd:JJD26997_1509.
- hexadecanoyl-acp + H+ + Malonyl-acyl-carrierprotein- <=> 3-Oxostearoyl-[acp] + CO2 + ACP in the cytosol. 3-Oxoacyl-[Acyl-Carrier-Protein] Synthase Homolog (EC 2.3.1.-, 2.3.1.179, 2.3.1.41), encoded by cjd:JJD26997_1495.
- H+ + Malonyl-CoA + ACP <=> CoA + Malonyl-acyl-carrierprotein- in the cytosol. FabD (EC 2.3.1.39, 2.3.1.85, 2.3.1.86), encoded by cjd:JJD26997_0123.
- Acetyl-CoA + ACP => CoA + Acetyl-ACP in the cytosol. acetyl-CoA:[acyl-carrier-protein] S-acetyltransferase (EC 2.3.1.179, 2.3.1.180, 2.3.1.38), no gene assigned.
- H2CO3 + ATP + Acetyl-CoA => Malonyl-CoA + ADP + Phosphate + H+ in the cytosol. ACCOACr (EC 6.4.1.2), encoded by cjd:JJD26997_1494 or cjd:JJD26997_0140 or cjd:JJD26997_0432 or cjd:JJD26997_0431.
- (R)-3-Hydroxyoctanoyl-[acyl-carrier protein] <=> (2E)-Octenoyl-[acp] + H2O in the cytosol. Fatty-Acid Synthase (EC 2.3.1.85, 2.3.1.86, 4.2.1.58), encoded by cjm:CJM1_0257.
- NADPH + H+ + (2E)-Octenoyl-[acp] <=> NADP + Octanoyl-ACP in the cytosol. Enoyl-[Acyl-Carrier-Protein] Reductase (Nadph) (N-C8:0) (EC 1.3.1.10, 1.3.1.39, 2.3.1.85), encoded by cjd:JJD26997_1734.
- NAD + Octanoyl-ACP <=> NADH + H+ + (2E)-Octenoyl-[acp] in the cytosol. Trans Oct-2-Enoyl-[Acp] Reductase (EC 1.3.1.9, 2.3.1.86), encoded by cjd:JJD26997_1734.
- D-3-Hydroxyhexanoyl-[acp] <=> (2E)-Hexenoyl-[acp] + H2O in the cytosol. Fatty-Acid Synthase (EC 2.3.1.85, 2.3.1.86, 4.2.1.58), encoded by cjm:CJM1_0257.
- NADPH + H+ + (2E)-Hexenoyl-[acp] <=> NADP + Hexanoyl-ACP in the cytosol. Enoyl-[Acyl-Carrier-Protein] Reductase (Nadph) (N-C6:0) (EC 1.3.1.10, 1.3.1.39, 2.3.1.85), encoded by cjd:JJD26997_1734.
- NAD + Hexanoyl-ACP <=> NADH + H+ + (2E)-Hexenoyl-[acp] in the cytosol. Trans Hex-2-Enoyl-[Acp]-Reductase (EC 1.3.1.9, 2.3.1.86), encoded by cjd:JJD26997_1734.
- (R)-3-Hydroxydecanoyl-[acyl-carrier protein] <=> (2E)-Decenoyl-[acp] + H2O + H+ in the cytosol. Fatty-Acid Synthase (EC 2.3.1.85, 2.3.1.86, 4.2.1.58), encoded by cjm:CJM1_0257.
- NAD + Decanoyl-ACP <=> NADH + 2 H+ + (2E)-Decenoyl-[acp] in the cytosol. 2enoyl-acp reductase (c10:0) (EC 1.3.1.9, 2.3.1.86), encoded by cjd:JJD26997_1734.
- NADPH + 2 H+ + (2E)-Decenoyl-[acp] <=> NADP + Decanoyl-ACP in the cytosol. Enoyl-[Acyl-Carrier-Protein] Reductase (Nadph) (N-C10:0) (EC 1.3.1.10, 2.3.1.85), encoded by cjd:JJD26997_1734.
- (R)-3-Hydroxybutanoyl-[acyl-carrier protein] <=> But-2-enoyl-[acyl-carrier protein] + H2O in the cytosol. Crotonoyl-[Acyl-Carrier-Protein] Hydratase (EC 4.2.1.58), encoded by cjm:CJM1_0257.
- NAD + Butyryl-ACP <=> NADH + 2 H+ + But-2-enoyl-[acyl-carrier protein] in the cytosol. 2enoyl-acp reductase (c4:0) (EC 1.3.1.9, 2.3.1.86), encoded by cjd:JJD26997_1734.
- NADPH + 2 H+ + But-2-enoyl-[acyl-carrier protein] <=> NADP + Butyryl-ACP in the cytosol. Enoyl-[Acyl-Carrier-Protein] Reductase (Nadph) (N-C4:0) (EC 1.3.1.10), encoded by cjd:JJD26997_1734.
- D-3-Hydroxydodecanoyl-[acp] <=> (2E)-Dodecenoyl-[acp] + H2O in the cytosol. Fatty-Acid Synthase (EC 2.3.1.85, 2.3.1.86, 4.2.1.58), encoded by cjm:CJM1_0257.
- NAD + Dodecanoyl-ACP <=> NADH + 2 H+ + (2E)-Dodecenoyl-[acp] in the cytosol. Trans Dodec-2-Enoyl-[Acp] Reductase (EC 1.3.1.9, 2.3.1.86), encoded by cjd:JJD26997_1734.
- NADPH + 2 H+ + (2E)-Dodecenoyl-[acp] <=> NADP + Dodecanoyl-ACP in the cytosol. Enoyl-[Acyl-Carrier-Protein] Reductase (Nadph) (N-C12:0) (EC 1.3.1.10, 1.3.1.39, 2.3.1.85), encoded by cjd:JJD26997_1734.
- HMA <=> (2E)-Tetradecenoyl-[acp] + H2O in the cytosol. Fatty-Acid Synthase (EC 2.3.1.85, 2.3.1.86, 4.2.1.59), encoded by cjm:CJM1_0257.
- NAD + Myristoyl-ACP <=> NADH + 2 H+ + (2E)-Tetradecenoyl-[acp] in the cytosol. C-acyltransferase(decarboxylating, oxoacyl- and enoyl-reducing) (EC 1.3.1.9, 2.3.1.86), encoded by cjd:JJD26997_1734.
- NADP + Myristoyl-ACP <=> NADPH + 2 H+ + (2E)-Tetradecenoyl-[acp] in the cytosol. C-acyltransferase(decarboxylating, oxoacyl- and enoyl-reducing and (EC 1.3.1.10, 2.3.1.85), encoded by cjd:JJD26997_1734.
- 2 H+ + R-3-hydroxypalmitoyl-acyl-carrierprotein- <=> (2E)-Hexadecenoyl-[acp] + H2O in the cytosol. Fatty-Acid Synthase (EC 2.3.1.85, 2.3.1.86, 4.2.1.61), encoded by cjm:CJM1_0257.
- NADPH + H+ + (2E)-Hexadecenoyl-[acp] <=> NADP + hexadecanoyl-acp in the cytosol. Hexadecanoyl-[Acyl-Carrier Protein:Malonyl-Coa (EC 1.3.1.10, 2.3.1.85), encoded by cjd:JJD26997_1734.
- NAD + hexadecanoyl-acp <=> NADH + H+ + (2E)-Hexadecenoyl-[acp] in the cytosol. 2enoyl-acp reductase (c16:0) (EC 1.3.1.9, 2.3.1.86), encoded by cjd:JJD26997_1734.
- CoA + H+ + hexadecanoyl-acp => Palmitoyl-CoA + ACP in the cytosol. [Acyl-Carrier-Protein] Acetyltransferase, no gene assigned.

Genes: clx:CLAN_0304, cjd:JJD26997_1495, cjd:JJD26997_1425, pmx:PERMA_1399, ccc:G157_02160, cjd:JJD26997_1509, cjd:JJD26997_1494, cjd:JJD26997_0140, cjd:JJD26997_0432, cjd:JJD26997_0431, cjd:JJD26997_0123, cjm:CJM1_0257, cjd:JJD26997_1734

Subsystem: Fatty acid biosynthesis